A KEGG organism pathway
Organism: Rhizobium sp. WYJ-E13 (Prokaryotes > Bacteria > Alphaproteobacteria > Rhizobium)
Projected from a reference pathway through KEGG orthologs, so not all of it need apply to this organism.

[Interactions and regulation (reference wiring, genes placed by orthology)]
- KQ933_09155 [acrA] group (KQ933_09155 [acrA], KQ933_11175 [acrA], KQ933_12470 [acrA], KQ933_14695 [acrA], KQ933_15730 [acrA], KQ933_23095 [acrA], KQ933_28605 [acrA]) binds KQ933_09160 [acrB] group (KQ933_09160 [acrB], KQ933_11180 [acrB], KQ933_12465 [acrB], KQ933_14700 [acrB], KQ933_15735 [acrB], KQ933_17515 [acrB], KQ933_23090 [acrB], KQ933_28610 [acrB]).
- lpxA activates KDO2-lipid A.

[Genes]
- KQ933_05395: N-acetylmuramoyl-L-alanine amidase [K01448; EC 3.5.1.28]
- KQ933_02850: DegQ family serine endoprotease [K04771; EC 3.4.21.107]
- KQ933_03875: Do family serine endopeptidase [K04771; EC 3.4.21.107]
- KQ933_12345: Do family serine endopeptidase [K04771; EC 3.4.21.107]
- KQ933_29710: trypsin-like peptidase domain-containing protein [K04771; EC 3.4.21.107]
- KQ933_09155: efflux RND transporter periplasmic adaptor subunit [K03585]
- KQ933_11175: efflux RND transporter periplasmic adaptor subunit [K03585]
- KQ933_12470: efflux RND transporter periplasmic adaptor subunit [K03585]
- KQ933_14695: efflux RND transporter periplasmic adaptor subunit [K03585]
- KQ933_15730: efflux RND transporter periplasmic adaptor subunit [K03585]
- KQ933_23095: efflux RND transporter periplasmic adaptor subunit [K03585]
- KQ933_28605: efflux RND transporter periplasmic adaptor subunit [K03585]
- KQ933_09160: multidrug efflux RND transporter permease subunit [K18138]
- KQ933_11180: efflux RND transporter permease subunit [K18138]
- KQ933_12465: efflux RND transporter permease subunit [K18138]
- KQ933_14700: efflux RND transporter permease subunit [K18138]
- KQ933_15735: efflux RND transporter permease subunit [K18138]
- KQ933_17515: multidrug efflux RND transporter permease subunit [K18138]
- KQ933_23090: multidrug efflux RND transporter permease subunit [K18138]
- KQ933_28610: efflux RND transporter permease subunit [K18138]
- lpxA (KQ933_06725): (GenBank) acyl-ACP--UDP-N-acetylglucosamine O-acyltransferase [K00677; EC 2.3.1.129]
- mprF (KQ933_16120): (GenBank) bifunctional lysylphosphatidylglycerol flippase/synthetase MprF [K14205; EC 2.3.2.3]

The pathway described above: Cationic antimicrobial peptide (CAMP) resistance - Rhizobium sp. WYJ-E13
KEGG pathway rhiw01503
Class: Human Diseases > Drug resistance: antimicrobial
